De Novo Triacylglycerol Biosynthesis TG(21:0/21:0/8:0) (SMP0026313, PW027188)

Organism: Homo sapiens
Category: Metabolic

Summary
A triglyceride (TG, triacylglycerol, TAG, or triacylglyceride) is an ester derived from glycerol and three fatty acids. Triglycerides are the main constituents of body fat in humans and other animals, as well as vegetable fat. They are also present in the blood to enable the bidirectional transference of adipose fat and blood glucose from the liver, and are a major component of human skin oils. (Wikipedia) De novo biosynthesis of triglycerides is also known as the phosphatidic acid pathway, and it is mainly associated with the liver and adipose tissue. All membrane-localized enzymes are coloured dark green in the image. First, dihydroxyacetone phosphate (or glycerone phosphate) from glycolysis is used by the cytosolic enzyme glycerol-3-phosphate dehydrogenase [NAD(+)] to synthesize sn-glycerol 3-phosphate. Second, the mitochondrial outer membrane enzyme glycerol-3-phosphate acyltransferase esterifies an acyl-group to the sn-1 position of sn-glycerol 3-phosphate to form 1-acyl-sn-glycerol 3-phosphate (lysophosphatidic acid or LPA). The next three steps are localized to the endoplasmic reticulum membrane. The enzyme 1-acyl-sn-glycerol-3-phosphate acyltransferase converts LPA into phosphatidic acid (1,2-diacyl-sn-glycerol 3-phosphate) by esterifying an acyl-group to the sn-2 position of the glycerol backbone. Next, magnesium-dependent phosphatidate phosphatase catalyzes the conversion of phosphatidic acid into diacylglycerol. Last, the enzyme diacylglycerol O-acyltransferase synthesizes triacylglycerol from diacylglycerol and a fatty acyl-CoA.

Steps
1. NADH + Dihydroxyacetone phosphate + Hydrogen Ion => NAD + Glycerol 3-phosphate; enzyme: Glycerol-3-phosphate dehydrogenase [NAD(+)], cytoplasmic (GPD1)
2. Heneicosanoyl-CoA + Glycerol 3-phosphate => Coenzyme A + LPA(21:0/0:0); enzyme: Glycerol-3-phosphate acyltransferase 1, mitochondrial (GPAM)
3. Heneicosanoyl-CoA + LPA(21:0/0:0) => Coenzyme A + PA(21:0/21:0); enzyme: 1-acyl-sn-glycerol-3-phosphate acyltransferase alpha (AGPAT1)
4. Water + PA(21:0/21:0) => Phosphate + DG(21:0/21:0/0:0); enzyme: Phosphatidate phosphatase LPIN1 (LPIN1)
5. Octanoyl-CoA + DG(21:0/21:0/0:0) => Coenzyme A + TG(21:0/21:0/8:0); enzyme: Diacylglycerol O-acyltransferase 1 (DGAT1)

Linked pathways
Glycolysis via Dihydroxyacetone phosphate

Proteins
Glycerol-3-phosphate acyltransferase 1, mitochondrial (GPAM, Q9HCL2); Glycerol-3-phosphate dehydrogenase [NAD(+)], cytoplasmic (GPD1, P21695); 1-acyl-sn-glycerol-3-phosphate acyltransferase alpha (AGPAT1, Q99943); Diacylglycerol O-acyltransferase 1 (DGAT1, O75907); Phosphatidate phosphatase LPIN1 (LPIN1, Q14693)

Metabolites
Coenzyme A; DG(21:0/21:0/0:0); Dihydroxyacetone phosphate; Glycerol 3-phosphate; Heneicosanoyl-CoA; Hydrogen Ion; LPA(21:0/0:0); NAD; NADH; Octanoyl-CoA; PA(21:0/21:0); Phosphate; TG(21:0/21:0/8:0); Water

References
PMID 18238778, PMID 21873652, PMID 16214399, PMID 8944226, PMID 24549054, PMID 7772607, PMID 14702039, PMID 17974005